Pyrimidine metabolism in an organism or community that the file does not name
Subsystem of gapfilled_cpd10515_c0 (C-CoMP-STC/GEM-mit1002), a genome-scale metabolic model of an organism or community that the file does not name. It holds 71 reactions and 32 genes.
The model file names no subsystems; reactions are grouped by the subsystem or pathway that their identifiers have in BiGG, VMH, KEGG or MetaCyc, so a group may be only a fragment of its pathway.

reaction | equation | compartment | EC | gene rule | PMID
rxn00364_c0: ATP:CMP phosphotransferase | ATP + CMP + H+ <=> ADP + CDP | cytosol | 2.7.4.14, 2.7.4.25 | 2105 | -
rxn00366_c0: CDP phosphohydrolase | H2O + CDP => Phosphate + CMP + 2 H+ | cytosol | 3.6.1.5, 3.6.1.6 | 476 | -
rxn06076_c0: 2'-Deoxycytidine diphosphate:oxidized-thioredoxin 2'-oxidoreductase | CDP + trdrd => H2O + dCDP + trdox | cytosol | 1.17.4.1 | 2111 or 2110 | -
rxn01673_c0: ATP:dCDP phosphotransferase | ATP + dCDP <=> ADP + dCTP | cytosol | 2.7.4.6 | 2695 | -
rxn01705_c0: dCTP:cytidine 5'-phosphotransferase | dCTP + Cytidine <=> CMP + H+ + dCDP | cytosol | 2.7.1.48 | 3386 | -
rxn01219_c0: ATP:dCMP phosphotransferase | ATP + H+ + dCMP <=> ADP + dCDP | cytosol | 2.7.4.14, 2.7.4.25 | 2105 | -
rxn01674_c0: dCTP:uridine 5'-phosphotransferase | Uridine + dCTP <=> H+ + UMP + dCDP | cytosol | 2.7.1.48 | 3386 | -
rxn01129_c0: dATP:uridine 5'-phosphotransferase | dATP + Uridine <=> H+ + UMP + dADP | cytosol | 2.7.1.48 | 3386 | -
rxn00708_c0: Uridine 5'-monophosphate phosphohydrolase | H2O + UMP => Phosphate + Uridine | cytosol | 3.1.3.5 | 849 or 498 or 684 | -
rxn01516_c0: dTTP:uridine 5'-phosphotransferase | Uridine + TTP => H+ + UMP + dTDP | cytosol | 2.7.1.48 | 3386 | -
rxn01370_c0: dGTP:uridine 5'-phosphotransferase | dGTP + Uridine <=> H+ + UMP + dGDP | cytosol | 2.7.1.48 | 3386 | -
rxn00119_c0: ATP:UMP phosphotransferase | ATP + H+ + UMP <=> ADP + UDP | cytosol | 2.7.4.14, 2.7.4.22, 2.7.4.4 | 980 | -
rxn01679_c0: dUTP:uridine 5'-phosphotransferase | Uridine + dUTP <=> H+ + UMP + dUDP | cytosol | 2.7.1.48 | 3386 | -
rxn00715_c0: ITP:uridine 5'-phosphotransferase | ITP + Uridine <=> H+ + IDP + UMP | cytosol | 2.7.1.48 | 3386 | -
rxn00707_c0: ITP:cytidine 5'-phosphotransferase | ITP + Cytidine <=> CMP + H+ + IDP | cytosol | 2.7.1.48 | 3386 | -
rxn01706_c0: dUTP:cytidine 5'-phosphotransferase | dUTP + Cytidine <=> CMP + H+ + dUDP | cytosol | 2.7.1.48 | 3386 | -
rxn01678_c0: ATP:dUDP phosphotransferase | ATP + dUDP <=> ADP + dUTP | cytosol | 2.7.4.6 | 2695 | -
rxn01517_c0: ATP:dUMP phosphotransferase | ATP + H+ + dUMP <=> ADP + dUDP | cytosol | 2.7.4.4, 2.7.4.9 | 1669 | -
rxn01510_c0: dGTP:cytidine 5'-phosphotransferase | dGTP + Cytidine <=> CMP + H+ + dGDP | cytosol | 2.7.1.48 | 3386 | -
rxn01512_c0: ATP:dTDP phosphotransferase | ATP + dTDP <=> ADP + TTP | cytosol | 2.7.4.6 | 2695 | -
rxn01515_c0: dTTP:cytidine 5'-phosphotransferase | TTP + Cytidine => CMP + H+ + dTDP | cytosol | 2.7.1.48 | 3386 | -
rxn01513_c0: ATP:dTMP phosphotransferase | ATP + H+ + dTMP <=> ADP + dTDP | cytosol | 2.7.4.12, 2.7.4.13, 2.7.4.9 | 1669 | -
rxn00712_c0: UTP:uridine 5'-phosphotransferase | UTP + Uridine => UDP + H+ + UMP | cytosol | 2.7.1.48 | 3386 | -
rxn00713_c0: GTP:uridine 5'-phosphotransferase | GTP + Uridine => GDP + H+ + UMP | cytosol | 2.7.1.48 | 3386 | -
rxn00709_c0: ATP:uridine 5'-phosphotransferase | ATP + Uridine => ADP + H+ + UMP | cytosol | 2.7.1.48 | 3386 | -
rxn00797_c0: Uridine ribohydrolase | H2O + Uridine <=> Uracil + D-Ribose | cytosol | 3.2.2.3, 3.2.2.8 | - | -
rxn00711_c0: UMP:diphosphate phospho-alpha-D-ribosyltransferase | Uracil + PRPP => PPi + H+ + UMP | cytosol | 2.4.2.9 | 2792 | -
rxn16776_c0: uracil,FMNH2:oxygen oxidoreductase (uracil hydroxylating, ring-opening) | O2 + Uracil + FMNH2 => FMN + (2Z)-3-(carbamoylamino)prop-2-eneperoxoic acid | cytosol | 1.14.99.46 | 3356 | -
rxn16794_c0: (Z)-3-ureidoacrylate-peracid amidohydrolase | H2O + (2Z)-3-(carbamoylamino)prop-2-eneperoxoic acid <=> H+ + Carbamate + (2Z)-3-aminoprop-2-eneperoxoic acid | cytosol | 3.5.1.-, 3.5.1.110 | 3355 | -
rxn16826_c0: Ureidoacrylate amidohydrolase | H2O + (2Z)-3-(carbamoylamino)prop-2-enoate <=> H+ + Carbamate + (2Z)-3-aminoprop-2-enoate | cytosol | 3.5.1.110 | 3355 | -
rxn16828_c0: R09982 | (2Z)-3-aminoprop-2-enoate => (2Z)-3-aminoprop-2-eneperoxoic acid | cytosol | - | 3354 | -
rxn16829_c0: R09983 | H2O + H+ + (2Z)-3-aminoprop-2-enoate => NH3 + 3-Oxopropanoate | cytosol | 3.5.1.- | 3353 | -
rxn16149_c0: 3-hydroxypropionate:NADP+ oxidoreductase | NADP + Hydracrylic acid <=> NADPH + H+ + 3-Oxopropanoate | cytosol | 1.1.1.-, 1.1.1.298 | 3352 | -
rxn01366_c0: Uridine:phosphate alpha-D-ribosyltransferase | Phosphate + Uridine <=> Uracil + Ribose 1-phosphate | cytosol | 2.4.2.2, 2.4.2.3 | - | -
rxn00719_c0: 5,6-Dihydrouracil:NAD+ oxidoreductase | NAD + Hydrouracil <=> NADH + H+ + Uracil | cytosol | 1.3.1.1 | - | -
rxn00720_c0: 5,6-Dihydrouracil:NADP+ oxidoreductase | NADP + Hydrouracil <=> NADPH + H+ + Uracil | cytosol | 1.3.1.2 | - | -
rxn01128_c0: dATP:cytidine 5'-phosphotransferase | dATP + Cytidine <=> CMP + H+ + dADP | cytosol | 2.7.1.48 | 3386 | -
rxn01672_c0: dCTP aminohydrolase | H2O + H+ + dCTP => NH3 + dUTP | cytosol | 3.5.4.13 | 2404 | -
rxn05289_c0: NADPH:oxidized-thioredoxin oxidoreductase | NADPH + H+ + trdox <=> NADP + trdrd | cytosol | 1.6.4.5, 1.8.1.9 | 1761 | -
rxn06075_c0: 2'-Deoxyuridine 5'-diphosphate:oxidized-thioredoxin 2'-oxidoreductase | UDP + trdrd => H2O + dUDP + trdox | cytosol | 1.17.4.1 | 2111 or 2110 | -
rxn00409_c0: ATP:CDP phosphotransferase | ATP + CDP <=> ADP + CTP | cytosol | 2.7.4.6 | 2695 | -
rxn00407_c0: CTP aminohydrolase | H2O + CTP + H+ => NH3 + UTP | cytosol | 3.5.4.13 | 2404 | -
rxn00463_c0: Uridine triphosphate pyrophosphohydrolase | H2O + UTP => PPi + 2 H+ + UMP | cytosol | 3.6.1.19, 3.6.1.8 | 775 | -
rxn00412_c0: UTP:L-glutamine amido-ligase (ADP-forming) | H2O + ATP + L-Glutamine + UTP => ADP + Phosphate + L-Glutamate + CTP + 2 H+ | cytosol | 6.3.4.2 | 928 | -
rxn00367_c0: CTP diphosphohydrolase (diphosphate-forming) | H2O + CTP => PPi + CMP + 2 H+ | cytosol | 3.6.1.-, 3.6.1.65, 3.6.1.8 | 775 | -
rxn00410_c0: UTP:ammonia ligase(ADP-forming) | ATP + NH3 + UTP => ADP + Phosphate + CTP + 2 H+ | cytosol | 6.3.4.2 | 928 | -
rxn00368_c0: UTP:cytidine 5'-phosphotransferase | UTP + Cytidine => UDP + CMP + H+ | cytosol | 2.7.1.48 | 3386 | -
rxn00117_c0: ATP:UDP phosphotransferase | ATP + UDP <=> ADP + UTP | cytosol | 2.7.4.6 | 2695 | -
rxn00107_c0: ATP:2'-deoxy-5-hydroxymethylcytidine-5'-diphosphate phosphotransferase | ATP + 2'-Deoxy-5-hydroxymethylcytidine-5'-diphosphate => ADP + 2'-Deoxy-5-hydroxymethylcytidine-5'-triphosphate | cytosol | 2.7.4.6 | 2695 | -
rxn01218_c0: 2'-Deoxycytidine 5'-monophosphate phosphohydrolase | H2O + dCMP => Phosphate + Deoxycytidine | cytosol | 3.1.3.-, 3.1.3.5 | 684 or 849 or 498 | -
rxn01800_c0: Deoxycytidine aminohydrolase | H2O + H+ + Deoxycytidine => NH3 + Deoxyuridine | cytosol | 3.5.4.14, 3.5.4.5 | 1839 | -
rxn01518_c0: ATP:deoxyuridine 5'-phosphotransferase | ATP + Deoxyuridine => ADP + H+ + dUMP | cytosol | 2.7.1.21 | 2788 | -
rxn01521_c0: 2'-Deoxyuridine 5'-monophosphate phosphohydrolase | H2O + dUMP => Phosphate + Deoxyuridine | cytosol | 3.1.3.5 | 684 or 849 or 498 | -
rxn01520_c0: 5,10-Methylenetetrahydrofolate:dUMP C-methyltransferase | 5-10-Methylenetetrahydrofolate + dUMP => dTMP + Dihydrofolate | cytosol | 2.1.1.45 | 631 | -
rxn01145_c0: Thymidylate 5'-phosphohydrolase | H2O + dTMP => Phosphate + Thymidine | cytosol | 3.1.3.35, 3.1.3.5 | 684 or 849 or 498 | -
rxn01143_c0: ATP:thymidine 5'-phosphotransferase | ATP + Thymidine => ADP + H+ + dTMP | cytosol | 2.7.1.21 | 2788 | -
rxn01146_c0: thymidine:phosphate deoxy-alpha-D-ribosyltransferase | Phosphate + Thymidine <=> Thymine + deoxyribose-1-phosphate | cytosol | 2.4.2.2, 2.4.2.4 | - | -
rxn01362_c0: Orotidine-5'-phosphate:diphosphate phospho-alpha-D-ribosyl-transferase | PRPP + Orotate => PPi + H+ + Orotidylic acid | cytosol | 2.4.2.10 | 3949 | -
rxn00710_c0: orotidine-5'-phosphate carboxy-lyase (UMP-forming) | H+ + Orotidylic acid => CO2 + UMP | cytosol | 4.1.1.23 | 2099 | -
rxn01465_c0: (S)-Dihydroorotate amidohydrolase | H2O + S-Dihydroorotate <=> H+ + N-Carbamoyl-L-aspartate | cytosol | 3.5.2.3 | 3628 | -
rxn00363_c0: Cytidine-5'-monophosphate phosphohydrolase | H2O + CMP => Phosphate + Cytidine | cytosol | 3.1.3.5, 3.1.3.91 | 849 or 498 or 684 | -
rxn00369_c0: GTP:cytidine 5'-phosphotransferase | GTP + Cytidine => GDP + CMP + H+ | cytosol | 2.7.1.-, 2.7.1.48 | 3386 | -
rxn00365_c0: ATP:cytidine 5'-phosphotransferase | ATP + Cytidine => ADP + CMP + H+ | cytosol | 2.7.1.-, 2.7.1.213, 2.7.1.48 | 3386 | -
rxn01368_c0: Cytidine aminohydrolase | H2O + H+ + Cytidine => NH3 + Uridine | cytosol | 3.5.4.5 | 1839 | -
rxn00714_c0: P1,P4-bis(5'-uridyl)-tetraphosphate uridylohydrolase | H2O + UppppU => UTP + H+ + UMP | cytosol | 3.6.1.17 | 723 | -
rxn00116_c0: UDP phosphohydrolase | H2O + UDP => Phosphate + 2 H+ + UMP | cytosol | 3.6.1.5, 3.6.1.6 | 476 | -
rxn00414_c0: hydrogen-carbonate:L-glutamine amido-ligase (ADP-forming, carbamate-phosphorylating) | H2O + 2 ATP + L-Glutamine + H2CO3 => 2 ADP + Phosphate + L-Glutamate + 2 H+ + Carbamoylphosphate | cytosol | 6.3.5.5 | 1414 and 1413 | -
rxn01018_c0: Carbamoyl-phosphate:L-aspartate carbamoyltransferase | L-Aspartate + Carbamoylphosphate => Phosphate + H+ + N-Carbamoyl-L-aspartate | cytosol | 2.1.3.2 | 406 | -
rxn00362_c0: Cytidine-5'-monophosphate phosphoribohydrolase | H2O + CMP <=> ribose-5-phosphate + Cytosine | cytosol | 3.2.2.10 | 961 | -
rxn00717_c0: Cytosine aminohydrolase | H2O + H+ + Cytosine => NH3 + Uracil | cytosol | 3.5.4.1 | - | -
rxn00654_c0: N-Carbamoyl-beta-alanine amidohydrolase | H2O + 2 H+ + 3-Ureidopropanoate => CO2 + NH3 + beta-Alanine | cytosol | 3.5.1.6 | - | -

Genes: 2105, 2695, 3386, 684, 849, 498, 2099, 3949, 3628, 775, 2788, 476, 2792, 928, 406, 723, 2404, 1414, 1413, 1669, 1839, 961, 2111, 2110, 980, 1761, 631, 3352, 3355, 3354, 3356, 3353